One subsystem of AGORA2 Staphylococcus epidermidis VCU128, a genome-scale metabolic model of Staphylococcus epidermidis VCU128, version 2.01: 4 reactions and 7 genes.

reaction | equation | compartment | EC | gene rule | PMID
Cystathionine Gamma-Lyase | H2O + selenomethionine <=> 2-Oxobutanoate + Methaneselenol + Ammonium | cytosol | 4.4.1.1 | 904344.3.852.peg | -
Se-Adenosylselenohomocysteine Hydrolase | H2O + Se-Adenosylselenohomocysteine => Adenosine + Selenohomocysteine | cytosol | 3.3.1.1 | WP_002447473.1 | -
Selanocystathionine Beta-Synthase | Selenohomocysteine + L-serine => H2O + Selenocystathionine | cytosol | 4.2.1.22 | SEVCU128_RS07410 | -
selenocysteine synthase | Selenophosphate + L-Seryl-tRNA(Sec) => H+ + phosphate + L-Selenocysteinyl-tRNA(Sec) | cytosol | 2.9.1.1 | SEVCU128_RS00890 or WP_002490676.1 or WP_002457574.1 or WP_002447722.1 | -

Subsystem: Selenoamino acid metabolism